One subsystem of AGORA2 Helicobacter pylori GAM103Bi, a genome-scale metabolic model of Helicobacter pylori GAM103Bi, version 2.01: 7 reactions and 10 genes.
Reactions are grouped by the subsystem they have in other AGORA2 strains.

- 4-Methyl-5-(2-hydroxyethyl)-thiazole + ATP → 4-Methyl-5-(2-phosphoethyl)-thiazole + ADP + proton in the cytoplasm. hydroxyethylthiazole kinase (EC 2.7.1.50), encoded by HMPREF1393_RS07105 or WP_001926309.1.
- 2-Methyl-4-amino-5-hydroxymethylpyrimidine diphosphate + 4-Methyl-5-(2-phosphoethyl)-thiazole + proton → Diphosphate + Thiamin monophosphate in the cytoplasm. thiamine-phosphate diphosphorylase (EC 2.5.1.3), encoded by HMPREF1393_RS07095.
- 2-Methyl-4-amino-5-hydroxymethylpyrimidine diphosphate + 4-Methyl-5-[2-(phosphonooxy)ethyl]-1,3-thiazole-2-carboxylate + 2 proton ⇌ Carbon dioxide + Diphosphate + Thiamin monophosphate in the cytoplasm. Thiamine-phosphate diphosphorylase, encoded by 1159021.3.261_5.peg.
- 4-Amino-5-hydroxymethyl-2-methylpyrimidine + ATP → 4-Amino-2-methyl-5-phosphomethylpyrimidine + ADP + proton in the cytoplasm. hydroxymethylpyrimidine kinase (ATP) (EC 2.7.1.49), encoded by HMPREF1393_RS07100.
- 4-Amino-2-methyl-5-phosphomethylpyrimidine + ATP → 2-Methyl-4-amino-5-hydroxymethylpyrimidine diphosphate + ADP in the cytoplasm. phosphomethylpyrimidine kinase (EC 2.7.4.7), encoded by 1159021.3.262_18.peg.
- ATP + L-cysteine + 1-deoxy-D-xylulose 5-phosphate + L-tyrosine → 4-Hydroxy-benzyl alcohol + 4-Methyl-5-(2-phosphoethyl)-thiazole + L-alanine + AMP + Carbon dioxide + Water + proton + Diphosphate in the cytoplasm. thiazole phosphate synthesis, encoded by unknown genes and (HMPREF1393_RS10225 or HMPREF1393_RS08195) and unknown gene and HMPREF1393_RS07230 and unknown gene.
- ATP + Thiamin → AMP + proton + Thiamine diphosphate in the cytoplasm. Thiamin Pyrophosphokinase (Ec 2.7.6.2), encoded by HMPREF1393_RS05710.

Subsystem: Thiamine metabolism